Arabidopsis (sysbiolux/ISB705MetabolicNetworkModeling): Glutathione metabolism
Organism: Arabidopsis thaliana
8 reactions and 20 genes.
The model file names no subsystems; reactions are grouped by the subsystem or pathway that their identifiers have in BiGG, VMH, KEGG or MetaCyc, so a group may be only a fragment of its pathway.

reaction | equation | compartment | EC | gene rule | PMID
glutathione:L-amino-acid 5-glutamyltransferase | Cys-Gly + (5-L-Glutamyl)-L-amino acid <=> Glutathione + L-Amino acid | cytoplasm | - | GGT1 | -
RX:glutathione R-transferase | Glutathione + RX <=> Halide + R-S-Glutathione | cytoplasm | - | GSTF7 or GSTF5 or GSTF4 or AT1G65820 or GSTF3 or GSTU6 or GSTU4 or GSTU2 or GSTU1 or GSTF9 or GSTF8 or GSTF11 or GSTU27 | -
(5-Glutamyl)-peptide:amino-acid 5-glutamyltransferase | H2O + R-S-Glutathione <=> L-Glutamate + R-S-Cysteinylglycine | cytoplasm | - | GGT1 | -
5-oxo-L-proline amidohydrolase (ATP-hydrolysing) | 4 H+ + Orthophosphate + ADP + L-Glutamate <=> 2 H2O + ATP + 5-Oxoproline | cytoplasm | - | OXP1 | -
Cyanoglycoside glucohydrolase | H2O + R-S-Cysteinylglycine <=> Glycine + S-Substituted L-cysteine | cytoplasm | - | LAP1 | -
S-adenosylmethioninamine:cadaverine 3-aminopropyltransferase | 5'-Methylthioadenosine + Aminopropylcadaverine <=> S-Adenosylmethioninamine + Cadaverine | cytoplasm | - | SPDS1 or SPDS2 | -
2'-deoxyribonucleoside-diphosphate:trypanothione-disulfide | Ribonucleoside diphosphate + Trypanothione <=> H2O + 2'-Deoxyribonucleoside diphosphate + Trypanothione disulfide | cytoplasm | - | RNR1 and TSO2 | -
2'-deoxyribonucleoside-diphosphate:tryparedoxin-disulfide | Ribonucleoside diphosphate + Tryparedoxin <=> H2O + 2'-Deoxyribonucleoside diphosphate + Tryparedoxin disulfide | cytoplasm | - | RNR1 and TSO2 | -

Genes: OXP1, GGT1, GSTF7, GSTF5, GSTF4, AT1G65820, GSTF3, GSTU6, GSTU4, GSTU2, GSTU1, GSTF9, GSTF8, GSTF11, GSTU27, LAP1, SPDS1, SPDS2, RNR1, TSO2